AGORA2 Escherichia coli XH001: Nitrogen metabolism
Organism: Escherichia coli XH001
6 reactions and 3 genes.

1. carbamate hydro-lyase (CBMTHL), EC 4.2.1.104
   Cyanate + H2O -> Carbamate  (cytosol)
   Genes: IAM_RS07070

2. carbamate hydro-lyase (CBMTHL2), EC 4.2.1.104
   Carbamate + 2 H+ <-> CO2 + Ammonium  (cytosol)
   Genes: IAM_RS07070

3. Cyanate C-N-lyase (CYNTCNL)
   Cyanate + H+ + Bicarbonate <-> Carbamate + CO2  (cytosol)
   Genes: IAM_RS07070

4. nitric oxide dioxygenase (NODOx), EC 1.14.12.17
   NADH + 2 Nitric oxide + 2 O2 -> H+ + NAD+ + 2 Nitrate  (cytosol)
   Genes: 1069495.4.1225_88.peg

5. nitric oxide dioxygenase (NODOy), EC 1.14.12.17
   NADPH + 2 Nitric oxide + 2 O2 -> H+ + NADP+ + 2 Nitrate  (cytosol)
   Genes: 1069495.4.1225_88.peg

6. Ureidoglycolate hydrolase (UGLYCH), EC 3.5.3.19
   H2O + 2 H+ + (-)-Ureidoglycolate -> CO2 + glyoxylate + 2 Ammonium  (cytosol)
   Genes: IAM_RS04035